Benzoxazinoid biosynthesis in Shewanella sp. (strain MR-7)
Subsystem of Path2Models BMID000000141983, a genome-scale metabolic model of Shewanella sp. (strain MR-7). It holds 1 reaction and 3 genes.
The model assigns no subsystems; reactions are grouped by the KEGG pathway of their KEGG reaction, so a group may be only a fragment of its pathway. Arrows are two-way because the pipeline did not curate directions.

reaction | equation | compartment | EC | gene rule | PMID
MNXR5141_i: (1S,2R)-1-C-(indol-3-yl)glycerol 3-phosphate D-glyceraldehyde-3-phosphate-lyase | indole + D-glyceraldehyde 3-phosphate <=> (1S,2R)-1-C-(indol-3-yl)glycerol 3-phosphate(2-) | intracellular | 4.1.2.8, 4.2.1.20 | Shewmr7_1523 or MetaCyc_GHW6_1592_MONOMER or MetaCyc_GHW6_1593_MONOMER | -

Genes: Shewmr7_1523, MetaCyc_GHW6_1592_MONOMER, MetaCyc_GHW6_1593_MONOMER